Redox Metabolism in an organism or community that the file does not name
Subsystem of SRR9205562.asm1 (Gibbons-Lab/2021_microbiome_course_data), a genome-scale metabolic model of an organism or community that the file does not name. It holds 7 reactions and 9 genes.
The model file names no subsystems; reactions are grouped by the subsystem or pathway that their identifiers have in BiGG, VMH, KEGG or MetaCyc, so a group may be only a fragment of its pathway.

1. Aldehyde dehydrogenase  formaldehyde  NAD, EC 1.2.1.46
   Formaldehyde + H2O + NAD+ => Formate + 2 H+ + NADH  (cytosol)
   Genes: k141_43_88 or k141_93_237 or (k141_43_88 and k141_43_89)

2. CYTBD2
   2 H+ [cytosol] + Menaquinol 8 [cytosol] + 0.5 O2 [cytosol] => H2O [cytosol] + 2 H+ [extracellular space] + Menaquinone 8 [cytosol]
   Genes: k141_110_336

3. MYCTR
   2 Mycothiol (reduced) + NADP+ <=> H+ + Mycothiol (oxidized - dimer) + NADPH  (cytosol)
   Genes: k141_4_57

4. MYCTR2
   Oxidized glutathione + 2 Mycothiol (reduced) => 2 Reduced glutathione + Mycothiol (oxidized - dimer)  (cytosol)
   Genes: k141_4_57

5. Nitronate Monooxygenase
   Ethanolamine + Reduced FMN + O2 => Acetaldehyde + FMN C17H19N4O9P + Nitrite + 6 H+  (cytosol)
   Genes: k141_37_15 or k141_95_35

6. CMCBTFL
   Carboxymycobactin T (R=8 carbon, final carbon is carboxyl group) [cytosol] + Iron (Fe3+) [extracellular space] => Iron(III) chelated carboxymycobactin T (R=8 carbon, final carbon is carboxyl group) [cytosol]
   Genes: k141_87_60 and k141_87_61

7. CMCBTFU
   Iron(III) chelated carboxymycobactin T (R=8 carbon, final carbon is carboxyl group) => Carboxymycobactin T (R=8 carbon, final carbon is carboxyl group) + Iron (Fe3+) + H+  (cytosol)
   Genes: k141_87_60 and k141_87_61

Genes: k141_43_88, k141_93_237, k141_43_89, k141_87_60, k141_87_61, k141_110_336, k141_4_57, k141_37_15, k141_95_35